m9-EX_glc_e:7.44Context_Model (extrevaro/e-merlin): Aromatic Compounds Degradation, Nicotinic acid pathway
Organism: Pseudomonas putida KT2440
6 reactions and 7 genes.
The model file names no subsystems; reactions are grouped by the subsystem or pathway that their identifiers have in BiGG, VMH, KEGG or MetaCyc, so a group may be only a fragment of its pathway.

1. Nicotinic acid 6 Hydroxylase
   0.5 O2 + Nicotinate → 6-Hydroxynicotinate  (cytosol)
   Genes: PP_3947 and PP_3948

2. 6 hydroxynicotinic acid monooxygenase, EC 1.14.13.114
   6-Hydroxynicotinate + 2 H+ + O2 + NADH → CO2 + 2,5-Dihydroxypyridine + H2O + NAD+  (cytosol)
   Genes: PP_3944

3. 2 5 dihydroxypyridine dioxygenase, EC 1.13.11.9
   2,5-Dihydroxypyridine + O2 → H+ + N-Formyl maleamic acid  (cytosol)
   Genes: PP_3945

4. N Formyl maleate deformylase, EC 3.5.1.106
   H2O + N-Formyl maleamic acid → Formate + H+ + Maleamate  (cytosol)
   Genes: PP_3943

5. Pyrazinamidase, EC 3.5.1.107
   H2O + Maleamate → Maleate + Ammonium  (cytosol)
   Genes: PP_3941

6. Maleate cis trans isomerase, EC 5.2.1.1
   Maleate ⇌ Fumarate  (cytosol)
   Genes: PP_3942

Genes: PP_3942, PP_3947, PP_3948, PP_3943, PP_3945, PP_3941, PP_3944